Primary bile acid biosynthesis in Ligilactobacillus salivarius
Subsystem of Lactobacillus salivarius strain KLW004 (Tjmoutinho/Lactobacillus), a genome-scale metabolic model of Ligilactobacillus salivarius. It holds 8 reactions and 4 genes.
The model file names no subsystems; reactions are grouped by the subsystem or pathway that their identifiers have in BiGG, VMH, KEGG or MetaCyc, so a group may be only a fragment of its pathway.

- H2O + Taurochenodeoxycholate <=> Taurine + Chenodiol in the cytosol. chenodeoxycholoyltaurine amidohydrolase (EC 3.5.1.24, 3.5.1.74), encoded by 1624__SBML_DOT]SBML_DOT__peg_._1108 or 1624__SBML_DOT]SBML_DOT__peg_._1839.
- H2O + Taurocholate <=> Taurine + Cholate in the cytosol. Taurocholate amidohydrolase (EC 3.5.1.24), encoded by 1624__SBML_DOT]SBML_DOT__peg_._1108 or 1624__SBML_DOT]SBML_DOT__peg_._1839.
- H2O + Glycocholate <=> Glycine + Cholate in the cytosol. Glycocholate amidohydrolase (EC 3.5.1.24), encoded by 1624__SBML_DOT]SBML_DOT__peg_._1108 or 1624__SBML_DOT]SBML_DOT__peg_._1839.
- H2O + Glycochenodeoxycholate <=> Glycine + Chenodiol in the cytosol. Glycochenodeoxycholate amidohydrolase (EC 3.5.1.24), encoded by 1624__SBML_DOT]SBML_DOT__peg_._1108 or 1624__SBML_DOT]SBML_DOT__peg_._1839.
- Propionyl-CoA + Choloyl-CoA <=> CoA + 3alpha,7alpha,12alpha-Trihydroxy-5beta-24-oxocholestanoyl-CoA in the cytosol. 3alpha,7alpha,12alpha-trihydroxy-5beta-cholanoyl-CoA:propanoyl-CoA C-acyltransferase (EC 2.3.1.176), encoded by 1624__SBML_DOT]SBML_DOT__peg_._1842.
- NAD + 3alpha,7alpha,12alpha,24-Tetrahydroxy-5beta-cholestanoyl-CoA <=> NADH + H+ + 3alpha,7alpha,12alpha-Trihydroxy-5beta-24-oxocholestanoyl-CoA in the cytosol. 3alpha,7alpha,12alpha,24-tetrahydroxy-5beta-cholestanoyl-CoA:NAD+ oxidoreductase (EC 1.1.1.35), encoded by 1624__SBML_DOT]SBML_DOT__peg_._1305.
- NAD + 3alpha,7alpha,24-Trihydroxy-5beta-cholestanoyl-CoA <=> NADH + H+ + 3alpha,7alpha-Dihydroxy-5beta-24-oxocholestanoyl-CoA in the cytosol. 3alpha,7alpha,24-trihydroxy-5beta-cholestanoyl-CoA:NAD+ oxidoreductase (EC 1.1.1.35), encoded by 1624__SBML_DOT]SBML_DOT__peg_._1305.
- Propionyl-CoA + Chenodeoxycholoyl-CoA <=> CoA + 3alpha,7alpha-Dihydroxy-5beta-24-oxocholestanoyl-CoA in the cytosol. Propanoyl-CoA:acetyl-CoA C-acyltransferase (EC 2.3.1.176), encoded by 1624__SBML_DOT]SBML_DOT__peg_._1842.